One subsystem of EMBL GEMs Ralstonia pickettii 12J, a genome-scale metabolic model of Ralstonia pickettii 12J: 3 reactions and 2 genes.
The model file names no subsystems; reactions are grouped by the subsystem or pathway that their identifiers have in BiGG, VMH, KEGG or MetaCyc, so a group may be only a fragment of its pathway.

1. 5-Methylcytosine aminohydrolase, EC 3.5.4.1
   H+ + H2O + 5-Methylcytosine <-> Ammonium + Thymine  (cytosol)
   Genes: WP_004626767.1

2. Nicotinamide adenine dinucleotide phosphate cyclase
   NADP+ -> NMN + 3',5'-cyclic adenosine monophosphate-2'-phosphate  (cytosol)
   Genes: WP_012430572.1

3. 3',5'-cyclic adenylate-2'-phosphate 2'-phosphatase
   H2O + 3',5'-cyclic adenosine monophosphate-2'-phosphate -> CAMP + H+ + Phosphate  (cytosol)

Subsystem: Nucleotide Metabolism